One subsystem of Rpom_0 (C-CoMP-STC/rpom-fba), a genome-scale metabolic model of an organism or community that the file does not name: 3 reactions and 3 genes.
The model file names no subsystems; reactions are grouped by the subsystem or pathway that their identifiers have in BiGG, VMH, KEGG or MetaCyc, so a group may be only a fragment of its pathway.

1. RXN-14907, EC 2.6.1.77
   hypotaurine + pyruvate <=> 2-sulfinoacetaldehyde + L-alanine  (cytosol)
   Genes: x(688)

2. RXN-14908, EC 3.13.1.-
   2-sulfinoacetaldehyde + H2O => acetaldehyde + H+ + sulfite  (cytosol)

3. Acetaldehyde:NAD+ oxidoreductase, EC 1.2.1.3
   acetaldehyde + NAD+ + H2O => acetate + NADH + 2 H+  (cytosol)
   Genes: x(1134)

Subsystem: hypotaurine degradation